One subsystem of iCre1355_auto (FarukEfe/McMasterU-iGEM-2025-Modelling), a genome-scale metabolic model of Chlamydomonas reinhardtii: 18 reactions and 18 genes.

1. O3-Acetyl-L-serine acetate-lyase (adding hydrogen sulfide), chloroplast, EC 2.5.1.47
   O-Acetyl-L-serine + Selenide ⇌ Selenocysteine + Acetate + 2 H+  (chloroplast)
   Genes: Cre16.g685550.t1.2 or Cre03.g172850.t1.2

2. O-Acetylhomoserine succinate-lyase (adding cysteine), chloroplast, EC 2.5.1.48
   O-Acetyl-L-homoserine + Selenocysteine → Selenocystathionine + Acetate  (chloroplast)
   Genes: Cre03.g144627.t1.1

3. Selenocystathionine L-homocysteine-lyase (deaminating), chloroplast, EC 4.4.1.8
   Selenocystathionine + H2O → Selenohomocysteine + Ammonium + Pyruvate + H+  (chloroplast)
   Genes: Cre16.g669550.t1.2

4. O-Phosphorylhomoserine succinate-lyase (adding cysteine), chloroplast, EC 2.5.1
   O-Phospho-L-homoserine + Selenocysteine + H+ → Selenocystathionine + Phosphate  (chloroplast)
   Genes: Cre03.g144627.t1.1

5. O-Succinyl-L-homoserine succinate-lyase (adding cysteine), chloroplast, EC 2.5.1.48
   O-Succinyl-L-homoserine + Selenocysteine → Selenocystathionine + Succinate  (chloroplast)
   Genes: Cre03.g144627.t1.1

6. Se-Adenosylselenohomocysteine hydrolase, EC 3.3.1.1
   Se-Adenosylselenohomocysteine + H2O ⇌ Adenosine + Selenohomocysteine + H+  (cytosol)
   Genes: Cre03.g204250.t1.2

7. Selenite:ferredoxin oxidoreductase, cytosol, EC 1.8.7.1
   Selenite + 6 Reduced ferredoxin → Selenide + 6 Oxidized ferredoxin + 3 H2O + 6 H+  (cytosol)
   Genes: Cre08.g365692.t1.1 and (Cre01.g006100.t1.2 or Cre12.g487900.t1.2 or Cre06.g291650.t1.2)

8. O3-Acetyl-L-serine acetate-lyase (adding hydrogen sulfide), cytosol, EC 2.5.1.47
   O-Acetyl-L-serine + Selenide ⇌ Selenocysteine + Acetate + 2 H+  (cytosol)
   Genes: Cre16.g664250.t1.2 or Cre16.g685550.t1.2 or Cre03.g172850.t1.2 or Cre08.g367600.t1.2

9. O-Acetylhomoserine succinate-lyase (adding cysteine), cytosol, EC 2.5.1.48
   O-Acetyl-L-homoserine + Selenocysteine → Selenocystathionine + Acetate  (cytosol)
   Genes: Cre03.g144627.t1.1

10. Selenocystathionine L-homocysteine-lyase (deaminating), cytosol, EC 4.4.1.8
   Selenocystathionine + H2O → Selenohomocysteine + Ammonium + Pyruvate + H+  (cytosol)
   Genes: Cre16.g669550.t1.2

11. O-Phosphorylhomoserine succinate-lyase (adding cysteine), cytosol, EC 2.5.1
   O-Phospho-L-homoserine + Selenocysteine + H+ → Selenocystathionine + Phosphate  (cytosol)
   Genes: Cre03.g144627.t1.1

12. Selenocysteine reductase
   Selenocysteine + Pyridoxine phosphate + H+ → Selenide + L-Alanine + Pyridoxal phosphate  (cytosol)
   Genes: Cre12.g525650.t1.2 or Cre07.g322000.t1.2

13. O-Succinyl-L-homoserine succinate-lyase (adding cysteine), cytosol, EC 2.5.1.48
   O-Succinyl-L-homoserine + Selenocysteine → Selenocystathionine + Succinate  (cytosol)
   Genes: Cre03.g144627.t1.1

14. Selenite:ferredoxin oxidoreductase, mitochondria, EC 1.8.7.1
   Selenite + 6 Reduced ferredoxin → Selenide + 6 Oxidized ferredoxin + 3 H2O + 6 H+  (mitochondria)
   Genes: Cre08.g365692.t1.1 and Cre12.g559950.t1.2

15. O3-Acetyl-L-serine acetate-lyase (adding hydrogen sulfide), mitochondria, EC 2.5.1.47
   O-Acetyl-L-serine + Selenide ⇌ Selenocysteine + Acetate + 2 H+  (mitochondria)
   Genes: Cre16.g685550.t1.2 or Cre03.g172850.t1.2 or Cre08.g367600.t1.2

16. selenide, water dikinase, EC 2.7.9.3
   ATP + Selenide + H2O → AMP + Selenophosphate + Phosphate + 2 H+  (mitochondria)
   Genes: Cre13.g562501.t1.1

17. Selenocysteine synthase, EC 2.9.1.1
   L-Seryl-tRNA(Sec) + Selenophosphate → L-Selenocysteinyl-tRNA(Sec) + Phosphate  (mitochondria)

18. selenocysteine---tRNA ligase, EC 6.1.1.11
   ATP + L-Serine + tRNA(Sec) → AMP + Diphosphate + L-Seryl-tRNA(Sec) + H+  (mitochondria)
   Genes: Cre02.g082877.t1.1 or Cre03.g189400.t1.2 or Cre02.g082825.t1.1

Subsystem: Selenoamino acid metabolism